Aminoacyl-tRNA biosynthesis in an organism or community that the file does not name
Subsystem of metabat1.59 (gzampieri/syntrophy), a genome-scale metabolic model of an organism or community that the file does not name. It holds 21 reactions and 18 genes.
The model file names no subsystems; reactions are grouped by the subsystem or pathway that their identifiers have in BiGG, VMH, KEGG or MetaCyc, so a group may be only a fragment of its pathway.

- ATP + L-Tyrosine + tRNA(Tyr) ⇌ H+ + AMP + PPi + L-Tyrosyl-tRNA(Tyr) in the cytosol. L-Tyrosine:tRNA(Tyr) ligase (AMP-forming) (EC 6.1.1.1), encoded by metabat1_59__contig889_412.
- ATP + L-Alanine + tRNA(Ala) ⇌ H+ + AMP + PPi + L-Alanyl-tRNA in the cytosol. L-Alanine:tRNA(Ala) ligase (AMP-forming) (EC 6.1.1.7), encoded by metabat1_59__contig889_494.
- ATP + L-Arginine + tRNA(Arg) ⇌ H+ + AMP + PPi + L-Arginyl-tRNA in the cytosol. L-Arginine:tRNA(Arg) ligase (AMP-forming) (EC 6.1.1.19), encoded by metabat1_59__contig889_737.
- ATP + L-Aspartate + tRNA(Asn) → H+ + AMP + PPi + Asp-tRNA(Asn) in the cytosol. L-Aspartate:tRNAAsn ligase (AMP-forming) (EC 6.1.1.23), encoded by metabat1_59__contig889_59.
- ATP + tRNA(Asn) + L-Asparagine ⇌ H+ + AMP + PPi + Asn-tRNA(Asn) in the cytosol. L-Asparagine:tRNA(Asn) ligase (AMP-forming) (EC 6.1.1.22), encoded by metabat1_59__contig889_59.
- ATP + L-Glutamine + tRNA(Gln) ⇌ H+ + AMP + PPi + Gln-tRNA(Gln) in the cytosol. L-Glutamine:tRNA(Gln) ligase (AMP-forming) (EC 6.1.1.18), encoded by metabat1_59__contig889_217.
- ATP + Glycine + tRNA(Gly) → H+ + AMP + PPi + Glycyl-tRNA(Gly) in the cytosol. Glycine:tRNA(Gly) ligase (AMP-forming) (EC 6.1.1.14), encoded by metabat1_59__contig889_336.
- ATP + L-Histidine + tRNA(His) ⇌ H+ + AMP + PPi + L-Histidyl-tRNA(His) in the cytosol. L-Histidine:tRNA(His) ligase (AMP-forming) (EC 6.1.1.21), encoded by metabat1_59__contig889_41.
- ATP + L-Isoleucine + tRNA(Ile) → H+ + AMP + PPi + L-Isoleucyl-tRNA(Ile) in the cytosol. L-Isoleucine:tRNA(Ile) ligase (AMP-forming) (EC 6.1.1.5), encoded by metabat1_59__contig889_1385 or metabat1_59__contig889_805.
- ATP + L-Leucine + tRNA(Leu) ⇌ H+ + AMP + PPi + L-Leucyl-tRNA in the cytosol. L-Leucine:tRNA(Leu) ligase (AMP-forming) (EC 6.1.1.4), encoded by metabat1_59__contig889_673.
- ATP + L-Methionine + tRNA(Met) ⇌ H+ + AMP + PPi + L-Methionyl-tRNA in the cytosol. L-Methionine:tRNAMet ligase (AMP-forming) (EC 6.1.1.10), encoded by metabat1_59__contig889_1580.
- ATP + L-Phenylalanine + tRNA(Phe) ⇌ H+ + AMP + PPi + L-Phenylalanyl-tRNA(Phe) in the cytosol. L-Phenylalanine:tRNA(Ala) ligase (AMP-forming) (EC 6.1.1.20), encoded by metabat1_59__contig889_1382 and metabat1_59__contig889_1411.
- ATP + L-Proline + tRNA(Pro) ⇌ 2 H+ + AMP + PPi + L-Prolyl-tRNA(Pro) in the cytosol. L-Proline:tRNA(Pro) ligase (AMP-forming) (EC 6.1.1.15), encoded by metabat1_59__contig889_1553.
- ATP + L-Serine + tRNA(Ser) ⇌ 2 H+ + AMP + PPi + L-Seryl-tRNA(Ser) in the cytosol. L-Serine:tRNA(Ser) ligase (AMP-forming) (EC 6.1.1.11), encoded by metabat1_59__contig889_1040.
- ATP + L-Threonine + tRNA(Thr) ⇌ 2 H+ + AMP + PPi + L-Threonyl-tRNA(Thr) in the cytosol. L-Threonine:tRNA(Thr) ligase (AMP-forming) (EC 6.1.1.3), encoded by metabat1_59__contig889_730.
- ATP + L-Tryptophan + tRNA(Trp) → H+ + AMP + PPi + L-Tryptophanyl-tRNA(Trp) in the cytosol. L-Tryptophan -tRNA(Trp) ligase (AMP-forming) (EC 6.1.1.2), no gene assigned.
- ATP + L-Valine + tRNA(Val) ⇌ H+ + AMP + PPi + L-Valyl-tRNA(Val) in the cytosol. L-Valine:tRNAVal ligase (AMP-forming) (EC 6.1.1.9), encoded by metabat1_59__contig889_1385 or metabat1_59__contig889_805.
- ATP + L-Aspartate + tRNA(Asp) ⇌ H+ + AMP + PPi + L-Aspartyl-tRNA(Asp) in the cytosol. L-Aspartate:tRNA(Asp) ligase (AMP-forming) (EC 6.1.1.23), encoded by metabat1_59__contig889_59.
- ATP + L-Cysteine + tRNA(Cys) ⇌ H+ + AMP + PPi + L-Cysteinyl-tRNA(Cys) in the cytosol. L-Cysteine:tRNA(Cys) ligase (AMP-forming) (EC 6.1.1.16), no gene assigned.
- ATP + phosphoserine + tRNA(Cys) → H+ + AMP + PPi + O-Phosphoseryl-tRNA(Cys) in the cytosol. O-phospho-L-serine:tRNA(Cys) ligase (AMP-forming) (EC 6.1.1.27), encoded by metabat1_59__contig889_680.
- H2O + O-Phosphoseryl-tRNA(Cys) + H2S → Phosphate + L-Cysteine + tRNA(Cys) in the cytosol. Cys-tRNA synthase (EC 2.5.1.73), encoded by metabat1_59__contig889_1105.

Genes: metabat1_59__contig889_412, metabat1_59__contig889_494, metabat1_59__contig889_737, metabat1_59__contig889_59, metabat1_59__contig889_217, metabat1_59__contig889_336, metabat1_59__contig889_41, metabat1_59__contig889_1385, metabat1_59__contig889_805, metabat1_59__contig889_673, metabat1_59__contig889_1580, metabat1_59__contig889_1382, metabat1_59__contig889_1411, metabat1_59__contig889_1553, metabat1_59__contig889_1040, metabat1_59__contig889_730, metabat1_59__contig889_680, metabat1_59__contig889_1105